A KEGG organism pathway
Organism: Methanosarcina sp. Kolksee (Prokaryotes > Archaea > Methanobacteriota > Methanosarcina) (part 5 of 5)
Genes are placed on KEGG's reference pathway by orthology. The organism may not use every step.

Further reactions:
- 2-Oxobutanoate <=> Propanoyl-CoA. 2 Oxidized ferredoxin + 2-Oxobutanoate + CoA <=> 2 Reduced ferredoxin + Propanoyl-CoA + CO2 + 2 H+ (R01199, EC 1.2.7.1). Catalysed by pyruvate ferredoxin oxidoreductase alpha subunit: MSKOL_0078; pyruvate ferredoxin oxidoreductase beta subunit: MSKOL_0079, MSKOL_2094; pyruvate ferredoxin oxidoreductase gamma subunit: MSKOL_0076.
- (S)-3-Methyl-2-oxopentanoic acid <=> (S)-2-Methylbutanoyl-CoA. (S)-3-Methyl-2-oxopentanoic acid + CoA + 2 Oxidized ferredoxin <=> (S)-2-Methylbutanoyl-CoA + CO2 + 2 Reduced ferredoxin + H+ (R08567, EC 1.2.7.7). Catalysed by 2-oxoisovalerate ferredoxin oxidoreductase alpha subunit: MSKOL_1231; 2-oxoisovalerate ferredoxin oxidoreductase beta subunit: MSKOL_1232; 2-oxoisovalerate ferredoxin oxidoreductase delta subunit: MSKOL_1230.
- D-Fructose <=> D-Fructose 6-phosphate. ATP + D-Fructose <=> ADP + D-Fructose 6-phosphate (R00760, EC 2.7.1.4). Catalysed by fructokinase: MSKOL_1595.
- D-Fructose 1-phosphate <=> Glycerone phosphate. D-Fructose 1-phosphate <=> Glycerone phosphate + D-Glyceraldehyde (R02568, EC 4.1.2.13). Catalysed by fructose-bisphosphate aldolase / 6-deoxy-5-ketofructose 1-phosphate synthase: MSKOL_0932; fructose-bisphosphate aldolase / 2-amino-3,7-dideoxy-D-threo-hept-6-ulosonate synthase: MSKOL_0292, MSKOL_3399.
- D-Fructose 1-phosphate <=> 6-Deoxy-5-ketofructose 1-phosphate. Methylglyoxal + D-Fructose 1-phosphate <=> D-Glyceraldehyde + 6-Deoxy-5-ketofructose 1-phosphate (R10050, EC 2.2.1.11). Catalysed by fructose-bisphosphate aldolase / 6-deoxy-5-ketofructose 1-phosphate synthase: MSKOL_0932.
- beta-D-Glucose <=> beta-D-Glucose 6-phosphate. beta-D-Glucose + ADP <=> beta-D-Glucose 6-phosphate + AMP (R09086, EC 2.7.1.147). Catalysed by ADP-dependent phosphofructokinase/glucokinase: MSKOL_2555, MSKOL_2556.
- CTP <=> CMP. CTP + H2O <=> CMP + Diphosphate (R00515, EC 3.6.1.-). Catalysed by nucleoside triphosphate pyrophosphatase: MSKOL_2543.
- CMP <=> Cytidine. CMP + H2O <=> Cytidine + Orthophosphate (R00511, EC 3.1.3.5). Catalysed by 5'-nucleotidase: MSKOL_2090; 5'/3'-nucleotidase: MSKOL_3464.
- Uracil <=> Cytosine. Cytosine + H2O <=> Uracil + Ammonia (R00974, EC 3.5.4.1). Catalysed by cytosine/creatinine deaminase: MSKOL_2794.
- CMP <=> Cytidine. ATP + Cytidine <=> ADP + CMP (R00513, EC 2.7.1.213). Catalysed by nucleoside kinase: MSKOL_1753.
- CDP <=> CMP. ATP + CMP <=> ADP + CDP (R00512, EC 2.7.4.25). Catalysed by CMP/dCMP kinase: MSKOL_0837.
- dUMP <=> dCMP. dCMP + H2O <=> dUMP + Ammonia (R01663, EC 3.5.4.12). Catalysed by dCMP deaminase: MSKOL_3333.
- dUTP <=> UTP. UTP + Formate <=> dUTP + CO2 + H2O (R11635, EC 1.1.98.6). Catalysed by ribonucleoside-triphosphate reductase (formate): MSKOL_3437.
- CTP <=> dCTP. CTP + Formate <=> dCTP + CO2 + H2O (R11636, EC 1.1.98.6). Catalysed by ribonucleoside-triphosphate reductase (formate): MSKOL_3437.
- L-Lysine <=> (2R,3R)-3-Methylornithine (R10010, EC 5.4.99.58). Catalysed by methylornithine synthase: MSKOL_3319.
- (2R,3R)-3-Methylornithine <=> (2R,3R)-3-Methylornithinyl-N6-lysine. L-Lysine + (2R,3R)-3-Methylornithine + ATP <=> (2R,3R)-3-Methylornithinyl-N6-lysine + Products of ATP breakdown (R10011, EC 6.3.2.59). Catalysed by 3-methylornithine--L-lysine ligase: MSKOL_3318.
- (2R,3R)-3-Methylornithinyl-N6-lysine <=> (2R,3R)-3-Methylglutamyl-5-semialdehyde-N6-lysine. (2R,3R)-3-Methylornithinyl-N6-lysine + NAD+ + H2O <=> (2R,3R)-3-Methylglutamyl-5-semialdehyde-N6-lysine + Ammonia + NADH + H+ (R10012, EC 1.4.1.-). Catalysed by 3-methylornithyl-N6-L-lysine dehydrogenase: MSKOL_3317.
- L-Serine <=> 5,10-Methylenetetrahydromethanopterin. L-Serine + 5,6,7,8-Tetrahydromethanopterin <=> 5,10-Methylenetetrahydromethanopterin + Glycine + H2O (R09099, EC 2.1.2.1). Catalysed by glycine hydroxymethyltransferase: MSKOL_1009.
- Protoporphyrin <=> Magnesium protoporphyrin. ATP + Protoporphyrin + Magnesium cation + H2O <=> ADP + Orthophosphate + Magnesium protoporphyrin + 2 H+ (R03877, EC 6.6.1.1). Catalysed by magnesium chelatase subunit D: MSKOL_0449.
- Hydroxyproline <=> L-1-Pyrroline-3-hydroxy-5-carboxylate. Hydroxyproline + NAD+ <=> L-1-Pyrroline-3-hydroxy-5-carboxylate + NADH + H+ (R03291, EC 1.5.1.2). Catalysed by pyrroline-5-carboxylate reductase: MSKOL_3130.
- Hydroxyproline <=> L-1-Pyrroline-3-hydroxy-5-carboxylate. Hydroxyproline + NADP+ <=> L-1-Pyrroline-3-hydroxy-5-carboxylate + NADPH + H+ (R03293, EC 1.5.1.2). Catalysed by pyrroline-5-carboxylate reductase: MSKOL_3130.
- alpha-D-Ribose 1-phosphate <=> D-Ribose 5-phosphate (R01057, EC 5.4.2.2). Catalysed by phosphomannomutase / phosphoglucomutase: MSKOL_0304.
- UMP <=> UTP. UTP + H2O <=> UMP + Diphosphate (R00662, EC 3.6.1.-). Catalysed by nucleoside triphosphate pyrophosphatase: MSKOL_2543.
- UMP <=> Uridine. UMP + H2O <=> Uridine + Orthophosphate (R00963, EC 3.1.3.5). Catalysed by 5'-nucleotidase: MSKOL_2090; 5'/3'-nucleotidase: MSKOL_3464.
- Riboflavin <=> FMN. CTP + Riboflavin <=> CDP + FMN (R08574, EC 2.7.1.161). Catalysed by riboflavin kinase, archaea type: MSKOL_0482.
- Thiamin diphosphate <=> Thiamin monophosphate. Thiamin diphosphate + H2O <=> Thiamin monophosphate + Orthophosphate (R00615, EC 3.6.1.15, 3.6.1.-). Catalysed by nucleoside-triphosphatase: MSKOL_1928; ribosome biogenesis GTPase / thiamine phosphate phosphatase: MSKOL_1425.
- Thiamin diphosphate <=> Thiamin triphosphate. Thiamin diphosphate + ADP <=> Thiamin triphosphate + AMP (R11319, EC 2.7.4.3). Catalysed by adenylate kinase: MSKOL_0840.
- Inositol 1-phosphate <=> myo-Inositol. Inositol 1-phosphate + H2O <=> myo-Inositol + Orthophosphate (R01185, EC 3.1.3.25). Catalysed by myo-inositol-1(or 4)-monophosphatase: MSKOL_2006.
- Menaquinone <=> Menaquinol. Menaquinone + H+ + NADH <=> Menaquinol + NAD+ (R02964, EC 1.6.5.2). Catalysed by NAD(P)H dehydrogenase (quinone): MSKOL_0232, MSKOL_3287; NAD(P)H dehydrogenase (quinone): MSKOL_2826.
- Links Ubiquinol and Ubiquinone. 2 Ubiquinol + Oxygen + 4 H+ <=> 2 Ubiquinone + 2 H2O + 4 H+ (R11325, EC 7.1.1.7). Catalysed by cytochrome bd ubiquinol oxidase subunit I: MSKOL_0874; cytochrome bd ubiquinol oxidase subunit II: MSKOL_0873.
- L-Aspartate 4-semialdehyde <=> L-Homocysteine. Hydrogen sulfide + L-Aspartate 4-semialdehyde + 2 Reduced ferredoxin + 2 H+ <=> L-Homocysteine + H2O + 2 Oxidized ferredoxin (R12505, EC 2.8.1.16). Catalysed by L-aspartate semialdehyde sulfurtransferase: MSKOL_1059; L-aspartate semialdehyde sulfurtransferase ferredoxin: MSKOL_1060.
- Undecaprenyl-diphospho-N-acetylmuramoyl-L-alanyl-D-glutamyl-meso-2,6-diaminopimeloyl-D-alanyl-D-alanine <=> Undecaprenyl-diphospho-N-acetylmuramoyl-(N-acetylglucosamine)-L-alanyl-D-glutamyl-meso-2,6-diaminopimeloyl-D-alanyl-D-alanine. Undecaprenyl-diphospho-N-acetylmuramoyl-L-alanyl-D-glutamyl-meso-2,6-diaminopimeloyl-D-alanyl-D-alanine + UDP-N-acetyl-alpha-D-glucosamine <=> Undecaprenyl-diphospho-N-acetylmuramoyl-(N-acetylglucosamine)-L-alanyl-D-glutamyl-meso-2,6-diaminopimeloyl-D-alanyl-D-alanine + UDP (R05032, EC 2.4.1.227). Catalysed by UDP-N-acetylglucosamine--N-acetylmuramyl-(pentapeptide) pyrophosphoryl-undecaprenol N-acetylglucosamine transferase: MSKOL_0997.
- 2,5-Dioxopentanoate <=> 2-Oxoglutarate. 2,5-Dioxopentanoate + NAD+ + H2O <=> 2-Oxoglutarate + NADH + H+ (R11768, EC 1.2.1.-). Catalysed by alpha-ketoglutaric semialdehyde dehydrogenase: MSKOL_1716.
- Adenosyl cobyrinate hexaamide <=> Adenosyl cobinamide. Adenosyl cobyrinate hexaamide + (R)-1-Aminopropan-2-ol <=> Adenosyl cobinamide + H2O (R05226, EC 3.5.1.90). Catalysed by adenosylcobinamide hydrolase: MSKOL_1311.
- Indolepyruvate <=> Indole-3-acetaldehyde. Indolepyruvate <=> Indole-3-acetaldehyde + CO2 (R01974, EC 4.1.1.74). Catalysed by indolepyruvate decarboxylase: MSKOL_0516.
- Phenylacetyl-CoA <=> Phenylacetic acid. Phenylacetyl-CoA + H2O <=> Phenylacetic acid + CoA (R09840, EC 3.1.2.-). Catalysed by acyl-CoA thioesterase: MSKOL_2535.
- Formylanthranilate <=> Anthranilate. Formylanthranilate + H2O <=> Formate + Anthranilate (R00988, EC 3.5.1.9). Catalysed by arylformamidase: MSKOL_0663.
- 3-Hydroxyanthranilate <=> Cinnavalininate. 2 3-Hydroxyanthranilate + 4 Oxygen <=> Cinnavalininate + 2 Superoxide + 2 Hydrogen peroxide + 2 H+ (R02670, EC 1.11.1.21). Catalysed by catalase-peroxidase: MSKOL_3033.
- Nicotinate D-ribonucleotide <=> Nicotinate. Nicotinate D-ribonucleotide + Diphosphate + ADP + Orthophosphate <=> Nicotinate + 5-Phospho-alpha-D-ribose 1-diphosphate + ATP + H2O + H+ (R01724, EC 6.3.4.21). Catalysed by nicotinate phosphoribosyltransferase: MSKOL_1330.
- Nicotinate D-ribonucleotide <=> Deamino-NAD+. Deamino-NAD+ + H2O <=> AMP + Nicotinate D-ribonucleotide (R03004, EC 3.6.1.22). Catalysed by NAD+ diphosphatase: MSKOL_1083.
- Nicotinate D-ribonucleotide <=> Nicotinate D-ribonucleoside. Nicotinate D-ribonucleotide + H2O <=> Nicotinate D-ribonucleoside + Orthophosphate (R03346, EC 3.1.3.5). Catalysed by 5'-nucleotidase: MSKOL_2090; 5'/3'-nucleotidase: MSKOL_3464.
- NAD+ <=> NADP+. ATP + NAD+ <=> ADP + NADP+ (R00104, EC 2.7.1.23). Catalysed by NAD+ kinase: MSKOL_2007.
- dGDP <=> dGTP. dGTP + Pyruvate <=> dGDP + Phosphoenolpyruvate (R01858, EC 2.7.1.40). Catalysed by pyruvate kinase: MSKOL_0931.
- dCDP <=> dCMP. ATP + dCMP <=> ADP + dCDP (R01665, EC 2.7.4.25). Catalysed by CMP/dCMP kinase: MSKOL_0837.
- 4-Methyl-2-oxopentanoate <=> 3-Methylbutanoyl-CoA. 4-Methyl-2-oxopentanoate + CoA + 2 Oxidized ferredoxin <=> 3-Methylbutanoyl-CoA + CO2 + 2 Reduced ferredoxin + H+ (R08566, EC 1.2.7.7). Catalysed by 2-oxoisovalerate ferredoxin oxidoreductase alpha subunit: MSKOL_1231; 2-oxoisovalerate ferredoxin oxidoreductase beta subunit: MSKOL_1232; 2-oxoisovalerate ferredoxin oxidoreductase delta subunit: MSKOL_1230.
- L-Alanine <=> Pyruvate. L-Alanine + NAD+ + H2O <=> Pyruvate + Ammonia + NADH + H+ (R00396, EC 1.4.1.1). Catalysed by alanine dehydrogenase: MSKOL_0946.
- Formylmethanofuran <=> Formate. Formylmethanofuran + H2O <=> Formate + Methanofuran (R08060, EC 1.2.7.12). Catalysed by formylmethanofuran dehydrogenase subunit A: MSKOL_0437, MSKOL_2691, MSKOL_3268; formylmethanofuran dehydrogenase subunit B: MSKOL_0436, MSKOL_1945, MSKOL_2694, MSKOL_2715, MSKOL_3271; formylmethanofuran dehydrogenase subunit C: MSKOL_0438, MSKOL_2692, MSKOL_3269; formylmethanofuran dehydrogenase subunit D: MSKOL_0435, MSKOL_1946, MSKOL_2693, MSKOL_3270; 4Fe-4S ferredoxin: MSKOL_1718, MSKOL_2690, MSKOL_3267; 4Fe-4S ferredoxin: MSKOL_1944; formylmethanofuran dehydrogenase subunit E: MSKOL_2689, MSKOL_3051, MSKOL_3266.
- Links Coenzyme M + 5-Methyl-H4SPT and 2-(Methylthio)ethanesulfonate + Tetrahydrosarcinapterin. 5-Methyl-H4SPT + Coenzyme M + 2 Sodium cation(side 1) <=> Tetrahydrosarcinapterin + 2-(Methylthio)ethanesulfonate + 2 Sodium cation(side 2) (R12291, EC 7.2.1.4). Catalysed by tetrahydromethanopterin S-methyltransferase subunit A: MSKOL_0272, MSKOL_0388, MSKOL_0709; tetrahydromethanopterin S-methyltransferase subunit B: MSKOL_0271; tetrahydromethanopterin S-methyltransferase subunit C: MSKOL_0270; tetrahydromethanopterin S-methyltransferase subunit D: MSKOL_0269; tetrahydromethanopterin S-methyltransferase subunit E: MSKOL_0268; tetrahydromethanopterin S-methyltransferase subunit F: MSKOL_0273; tetrahydromethanopterin S-methyltransferase subunit G: MSKOL_0274; tetrahydromethanopterin S-methyltransferase subunit H: MSKOL_0275, MSKOL_0710.
- L-Citrulline <=> L-Arginine. L-Arginine + H2O <=> L-Citrulline + Ammonia (R00552, EC 3.5.3.6). Catalysed by arginine deiminase: MSKOL_0363.
- Indole <=> L-Tryptophan. L-Serine + Indole <=> L-Tryptophan + H2O (R00674, EC 4.2.1.20). Catalysed by tryptophan synthase alpha chain: MSKOL_2120; tryptophan synthase beta chain: MSKOL_2121; tryptophan synthase beta chain: MSKOL_2161.
- O-Phospho-L-serine <=> L-Cysteine. O-Phospho-L-serine + Hydrogen sulfide <=> L-Cysteine + Orthophosphate (R07274, EC 2.5.1.47). Catalysed by cysteine synthase: MSKOL_1018, MSKOL_1341.
- dTTP <=> dTMP. dTTP + H2O <=> dTMP + Diphosphate (R11323, EC 3.6.1.-). Catalysed by nucleoside triphosphate pyrophosphatase: MSKOL_2543.
- Thymidine <=> dTMP. dTMP + H2O <=> Thymidine + Orthophosphate (R01569, EC 3.1.3.5). Catalysed by 5'-nucleotidase: MSKOL_2090; 5'/3'-nucleotidase: MSKOL_3464.
- Biotin <=> Biotinyl-5'-AMP. ATP + Biotin <=> Diphosphate + Biotinyl-5'-AMP (R01074, EC 6.3.4.15). Catalysed by BirA family transcriptional regulator, biotin operon repressor / biotin---[acetyl-CoA-carboxylase] ligase: MSKOL_2754.
- Biotinyl-5'-AMP <=> Holo-[carboxylase]. Biotinyl-5'-AMP + Apo-[carboxylase] <=> AMP + Holo-[carboxylase] (R05145, EC 6.3.4.15). Catalysed by BirA family transcriptional regulator, biotin operon repressor / biotin---[acetyl-CoA-carboxylase] ligase: MSKOL_2754.
- HCO3- <=> CO2. HCO3- + H+ <=> CO2 + H2O (R10092, EC 4.2.1.1). Catalysed by carbonic anhydrase: MSKOL_1332; carbonic anhydrase: MSKOL_2716.
- Starch <=> Dextrin. Starch <=> Dextrin + Maltose (R02112, EC 3.2.1.1). Catalysed by alpha-amylase: MSKOL_2894; alpha-amylase: MSKOL_2893.
- Maltodextrin <=> Maltose. Maltodextrin + H2O <=> Maltose (R11262, EC 3.2.1.1). Catalysed by alpha-amylase: MSKOL_2894; alpha-amylase: MSKOL_2893.
- S-Adenosyl-L-homocysteine <=> S-Inosyl-L-homocysteine. S-Adenosyl-L-homocysteine + H2O <=> S-Inosyl-L-homocysteine + Ammonia (R00193, EC 3.5.4.28). Catalysed by 5-methylthioadenosine/S-adenosylhomocysteine deaminase: MSKOL_1524.
- S-Inosyl-L-homocysteine <=> L-Homocysteine. S-Inosyl-L-homocysteine + H2O <=> Inosine + L-Homocysteine (R12588, EC 3.13.1.9). Catalysed by S-inosyl-L-homocysteine hydrolase: MSKOL_1523.
- Galactosylceramide <=> Sulfatide. Sulfatide + H2O <=> Galactosylceramide + Sulfate (R04856, EC 3.1.6.1). Catalysed by arylsulfatase: MSKOL_1654.
- Reduced FMN <=> Prenylated FMNH2. Dimethylallyl phosphate + Reduced FMN <=> Prenylated FMNH2 + Orthophosphate (R11225, EC 2.5.1.129). Catalysed by flavin prenyltransferase: MSKOL_2566.
- 5,6,7,8-Tetrahydromethanopterin + Formaldehyde <=> 5,10-Methylenetetrahydromethanopterin. 5,6,7,8-Tetrahydromethanopterin + Formaldehyde <=> 5,10-Methylenetetrahydromethanopterin + H2O (R08058, EC 4.2.1.147). Catalysed by 5,6,7,8-tetrahydromethanopterin hydro-lyase: MSKOL_2653; bifunctional enzyme Fae/Hps: MSKOL_0070.
- Molybdoenzyme molybdenum cofactor <=> Guanylyl molybdenum cofactor. Molybdoenzyme molybdenum cofactor + GTP <=> Guanylyl molybdenum cofactor + Diphosphate (R11581, EC 2.7.7.77). Catalysed by molybdenum cofactor guanylyltransferase: MSKOL_2346.
- 5-Oxoproline <=> L-Glutamate. ATP + 5-Oxoproline + 2 H2O <=> ADP + Orthophosphate + L-Glutamate (R00251, EC 3.5.2.9). Catalysed by 5-oxoprolinase (ATP-hydrolysing): MSKOL_1940.
- Propanoate <=> Propanoyl-CoA. ATP + Propanoate + CoA <=> ADP + Orthophosphate + Propanoyl-CoA (R00920, EC 6.2.1.13). Catalysed by acetate---CoA ligase (ADP-forming) subunit alpha: MSKOL_2383; acetate---CoA ligase (ADP-forming) subunit beta: MSKOL_2632.
- Propanoate <=> Propanoyl-CoA. ATP + Propanoate + CoA <=> AMP + Diphosphate + Propanoyl-CoA (R00925, EC 6.2.1.1). Catalysed by acetyl-CoA synthetase: MSKOL_1229.
- Propanoate <=> Propanoyl phosphate. ATP + Propanoate <=> ADP + Propanoyl phosphate (R01353, EC 2.7.2.1). Catalysed by acetate kinase: MSKOL_2631.
- myo-Inositol 4-phosphate <=> myo-Inositol. myo-Inositol 4-phosphate + H2O <=> myo-Inositol + Orthophosphate (R01186, EC 3.1.3.25). Catalysed by myo-inositol-1(or 4)-monophosphatase: MSKOL_2006.
- 5-Hydroxy-N-formylkynurenine <=> 5-Hydroxykynurenine. 5-Hydroxy-N-formylkynurenine + H2O <=> 5-Hydroxykynurenine + Formate (R04911, EC 3.5.1.9). Catalysed by arylformamidase: MSKOL_0663.
- 3,4-Dihydroxymandelaldehyde <=> 3,4-Dihydroxyphenylethyleneglycol. 3,4-Dihydroxyphenylethyleneglycol + NAD+ <=> 3,4-Dihydroxymandelaldehyde + NADH + H+ (R04880, EC 1.1.1.1). Catalysed by alcohol dehydrogenase: MSKOL_1725.
- Creatinine <=> N-Methylhydantoin. Creatinine + H2O <=> N-Methylhydantoin + Ammonia (R02922, EC 3.5.4.21). Catalysed by cytosine/creatinine deaminase: MSKOL_2794.
- D-Glucose 6-phosphate <=> D-Fructose 6-phosphate (R00771, EC 5.3.1.9). Catalysed by glucose-6-phosphate isomerase, archaeal: MSKOL_0420.
- D-Glucose 6-phosphate <=> 1D-myo-Inositol 3-phosphate (R07324, EC 5.5.1.4). Catalysed by myo-inositol-1-phosphate synthase: MSKOL_3440.
- Cys-Gly <=> Glycine + L-Cysteine. Cys-Gly + H2O <=> L-Cysteine + Glycine (R00899, EC 3.4.11.2, 3.4.13.-). Catalysed by aminopeptidase N: MSKOL_2645; dipeptidase D: MSKOL_1851, MSKOL_2254.
- R-S-Cysteinylglycine <=> S-Substituted L-cysteine. R-S-Cysteinylglycine + H2O <=> S-Substituted L-cysteine + Glycine (R04951, EC 3.4.11.2, 3.4.13.-). Catalysed by aminopeptidase N: MSKOL_2645; dipeptidase D: MSKOL_1851, MSKOL_2254.
- L-Fuculose 1-phosphate <=> Glycerone phosphate. L-Fuculose 1-phosphate <=> Glycerone phosphate + (S)-Lactaldehyde (R02262, EC 4.1.2.17). Catalysed by L-fuculose-phosphate aldolase: MSKOL_0280.
- L-Asparagine <=> L-Aspartate. ATP + L-Aspartate + L-Glutamine + H2O <=> AMP + Diphosphate + L-Asparagine + L-Glutamate (R00578, EC 6.3.5.4). Catalysed by asparagine synthase (glutamine-hydrolysing): MSKOL_1147.
- ITP <=> IMP. ITP + H2O <=> IMP + Diphosphate (R00720, EC 3.6.1.66). Catalysed by XTP/dITP diphosphohydrolase: MSKOL_0635.
- ITP <=> IDP. ATP + IDP <=> ADP + ITP (R00722, EC 2.7.4.6). Catalysed by nucleoside-diphosphate kinase: MSKOL_1921.
- Ethanol <=> Acetaldehyde. Ethanol + NAD+ <=> Acetaldehyde + NADH + H+ (R00754, EC 1.1.1.1). Catalysed by alcohol dehydrogenase: MSKOL_1725.
- Dolichyl phosphate D-mannose <=> GDP-mannose + Dolichyl phosphate. GDP-mannose + Dolichyl phosphate <=> GDP + Dolichyl phosphate D-mannose (R01009, EC 2.4.1.83). Catalysed by dolichol-phosphate mannosyltransferase: MSKOL_1412, MSKOL_1492.
- O-Acetyl-L-homoserine <=> L-Homocysteine. O-Acetyl-L-homoserine + Hydrogen sulfide <=> L-Homocysteine + Acetate (R01287, EC 2.5.1.49). Catalysed by O-acetylhomoserine (thiol)-lyase: MSKOL_1335, MSKOL_1369.
- 5-Methylcytosine <=> Thymine. 5-Methylcytosine + H2O <=> Thymine + Ammonia (R01411, EC 3.5.4.1). Catalysed by cytosine/creatinine deaminase: MSKOL_2794.
- Cob(I)alamin <=> Cobamide coenzyme. ATP + Cob(I)alamin <=> Triphosphate + Cobamide coenzyme (R01492, EC 2.5.1.17). Catalysed by cob(I)alamin adenosyltransferase: MSKOL_0557.
- Deoxycytidine <=> dCMP. dCMP + H2O <=> Deoxycytidine + Orthophosphate (R01664, EC 3.1.3.5). Catalysed by 5'-nucleotidase: MSKOL_2090; 5'/3'-nucleotidase: MSKOL_3464.
- (R)-S-Lactoylglutathione <=> (R)-Lactate. (R)-S-Lactoylglutathione + H2O <=> Glutathione + (R)-Lactate (R01736, EC 3.1.2.6). Catalysed by hydroxyacylglutathione hydrolase: MSKOL_0064.
- O-Acetyl-L-homoserine <=> L-Homoserine. Acetyl-CoA + L-Homoserine <=> CoA + O-Acetyl-L-homoserine (R01776, EC 2.3.1.31). Catalysed by homoserine O-acetyltransferase/O-succinyltransferase: MSKOL_1334.
- O-Acetyl-L-homoserine <=> L-Homocysteine. O-Acetyl-L-homoserine + Thiosulfate + Thioredoxin + H+ <=> L-Homocysteine + Sulfite + Thioredoxin disulfide + Acetate (R02026). Catalysed by O-acetylhomoserine (thiol)-lyase: MSKOL_1335, MSKOL_1369.
- Nicotinamide-beta-riboside <=> Nicotinamide D-ribonucleotide. Nicotinamide D-ribonucleotide + H2O <=> Nicotinamide-beta-riboside + Orthophosphate (R02323, EC 3.1.3.5). Catalysed by 5'-nucleotidase: MSKOL_2090; 5'/3'-nucleotidase: MSKOL_3464.
- Nicotinamide D-ribonucleotide <=> NAD+. NAD+ + H2O <=> AMP + Nicotinamide D-ribonucleotide (R00103, EC 3.6.1.22). Catalysed by NAD+ diphosphatase: MSKOL_1083.
- Nicotinamide D-ribonucleotide <=> NAD+. ATP + Nicotinamide D-ribonucleotide <=> Diphosphate + NAD+ (R00137, EC 2.7.7.1). Catalysed by nicotinamide-nucleotide adenylyltransferase: MSKOL_0655.
- Deoxyuridine <=> dUMP. dUMP + H2O <=> Deoxyuridine + Orthophosphate (R02102, EC 3.1.3.5). Catalysed by 5'-nucleotidase: MSKOL_2090; 5'/3'-nucleotidase: MSKOL_3464.
- (R)-S-Lactoylglutathione <=> Methylglyoxal. (R)-S-Lactoylglutathione <=> Glutathione + Methylglyoxal (R02530, EC 4.4.1.5). Catalysed by lactoylglutathione lyase: MSKOL_1272.
- beta-D-Fructose 6-phosphate <=> alpha-D-Glucose 6-phosphate. alpha-D-Glucose 6-phosphate <=> beta-D-Fructose 6-phosphate (R02740, EC 5.3.1.9). Catalysed by glucose-6-phosphate isomerase, archaeal: MSKOL_0420.
- 3-Oxoacyl-[acyl-carrier protein] <=> (3R)-3-Hydroxyacyl-[acyl-carrier protein]. (3R)-3-Hydroxyacyl-[acyl-carrier protein] + NADP+ <=> 3-Oxoacyl-[acyl-carrier protein] + NADPH + H+ (R02767, EC 1.1.1.100). Catalysed by 3-oxoacyl-[acyl-carrier protein] reductase: MSKOL_2450, MSKOL_2451.
- MurAc(oyl-L-Ala-D-gamma-Glu-L-Lys-D-Ala-D-Ala)-diphospho-undecaprenol <=> Undecaprenyl-diphospho-N-acetylmuramoyl-(N-acetylglucosamine)-L-alanyl-gamma-D-glutamyl-L-lysyl-D-alanyl-D-alanine. MurAc(oyl-L-Ala-D-gamma-Glu-L-Lys-D-Ala-D-Ala)-diphospho-undecaprenol + UDP-N-acetyl-alpha-D-glucosamine <=> Undecaprenyl-diphospho-N-acetylmuramoyl-(N-acetylglucosamine)-L-alanyl-gamma-D-glutamyl-L-lysyl-D-alanyl-D-alanine + UDP (R05662, EC 2.4.1.227). Catalysed by UDP-N-acetylglucosamine--N-acetylmuramyl-(pentapeptide) pyrophosphoryl-undecaprenol N-acetylglucosamine transferase: MSKOL_0997.
- XTP <=> Xanthosine 5'-phosphate. XTP + H2O <=> Xanthosine 5'-phosphate + Diphosphate (R02720, EC 3.6.1.66). Catalysed by XTP/dITP diphosphohydrolase: MSKOL_0635.
- Reduced coenzyme F420 <=> Coenzyme F420. Coenzyme F420 + Hydrogen <=> Reduced coenzyme F420 (R03025, EC 1.12.98.1). Catalysed by coenzyme F420 hydrogenase subunit alpha: MSKOL_1798, MSKOL_3073; coenzyme F420 hydrogenase subunit beta: MSKOL_1795, MSKOL_3070, MSKOL_3194, MSKOL_3359; coenzyme F420 hydrogenase subunit delta: MSKOL_3072; coenzyme F420 hydrogenase subunit gamma: MSKOL_1796, MSKOL_3071.
- 2-Carboxy-2,5-dihydro-5-oxofuran-2-acetate <=> 2-Oxo-2,3-dihydrofuran-5-acetate. 2-Carboxy-2,5-dihydro-5-oxofuran-2-acetate <=> 2-Oxo-2,3-dihydrofuran-5-acetate + CO2 (R03470, EC 4.1.1.44). Catalysed by 4-carboxymuconolactone decarboxylase: MSKOL_0342.
- 3'-AMP <=> Adenosine. 3'-AMP + H2O <=> Adenosine + Orthophosphate (R01562, EC 3.1.3.6). Catalysed by 5'/3'-nucleotidase: MSKOL_3464.
- 3'-UMP <=> Uridine. 3'-UMP + H2O <=> Uridine + Orthophosphate (R01877, EC 3.1.3.6). Catalysed by 5'/3'-nucleotidase: MSKOL_3464.
- Carbamate <=> Carbamoyl phosphate. ATP + Carbamate <=> ADP + Carbamoyl phosphate (R01395, EC 6.3.5.5). Catalysed by carbamoyl-phosphate synthase large subunit: MSKOL_0679; carbamoyl-phosphate synthase small subunit: MSKOL_0678.
- L-Selenocysteine <=> L-Alanine + Hydrogen selenide. L-Selenocysteine + Reduced acceptor <=> Hydrogen selenide + L-Alanine + Acceptor (R03599, EC 4.4.1.16). Catalysed by cysteine desulfurase / selenocysteine lyase: MSKOL_0310, MSKOL_1346.
- Phylloquinone <=> Phylloquinol. Phylloquinone + NADH + H+ <=> Phylloquinol + NAD+ (R03816, EC 1.6.5.2). Catalysed by NAD(P)H dehydrogenase (quinone): MSKOL_0232, MSKOL_3287; NAD(P)H dehydrogenase (quinone): MSKOL_2826.
- Glutaminyl-tRNA <=> L-Glutamyl-tRNA(Gln). Glutaminyl-tRNA + L-Glutamate + Orthophosphate + ADP <=> L-Glutamyl-tRNA(Gln) + L-Glutamine + ATP + H2O (R03905, EC 6.3.5.7). Catalysed by aspartyl-tRNA(Asn)/glutamyl-tRNA(Gln) amidotransferase subunit A: MSKOL_3362; aspartyl-tRNA(Asn)/glutamyl-tRNA(Gln) amidotransferase subunit B: MSKOL_3363; aspartyl-tRNA(Asn)/glutamyl-tRNA(Gln) amidotransferase subunit C: MSKOL_3361; glutamyl-tRNA(Gln) amidotransferase subunit E: MSKOL_2357; glutamyl-tRNA(Gln) amidotransferase subunit D: MSKOL_2434.
- 3'-CMP <=> Cytidine. 3'-CMP + H2O <=> Cytidine + Orthophosphate (R02370, EC 3.1.3.6). Catalysed by 5'/3'-nucleotidase: MSKOL_3464.
- Selenohomocysteine <=> L-Selenomethionine. Selenohomocysteine + 5-Methyltetrahydropteroyltri-L-glutamate <=> L-Selenomethionine + Tetrahydropteroyltri-L-glutamate (R09365, EC 2.1.1.14). Catalysed by 5-methyltetrahydropteroyltriglutamate--homocysteine methyltransferase: MSKOL_3421, MSKOL_3422.
- L-Selenomethionine <=> Methaneselenol. L-Selenomethionine + H2O <=> Methaneselenol + Ammonia + 2-Oxobutanoate (R04770, EC 4.4.1.11). Catalysed by methionine-gamma-lyase: MSKOL_1329.
- L-Selenomethionine <=> Selenomethionyl-tRNA(Met). ATP + L-Selenomethionine + tRNA(Met) <=> AMP + Diphosphate + Selenomethionyl-tRNA(Met) (R04773, EC 6.1.1.10). Catalysed by methionyl-tRNA synthetase: MSKOL_2887.
- Guanosine 3'-phosphate <=> Guanosine. Guanosine 3'-phosphate + H2O <=> Guanosine + Orthophosphate (R02148, EC 3.1.3.6). Catalysed by 5'/3'-nucleotidase: MSKOL_3464.
- trans-3-Chloroallyl aldehyde <=> trans-3-Chloro-2-propene-1-ol. trans-3-Chloro-2-propene-1-ol + NAD+ <=> trans-3-Chloroallyl aldehyde + NADH + H+ (R05233, EC 1.1.1.1). Catalysed by alcohol dehydrogenase: MSKOL_1725.
- cis-3-Chloroallyl aldehyde <=> cis-3-Chloro-2-propene-1-ol. cis-3-Chloro-2-propene-1-ol + NAD+ <=> cis-3-Chloroallyl aldehyde + NADH + H+ (R05234, EC 1.1.1.1). Catalysed by alcohol dehydrogenase: MSKOL_1725.
- Cobalt-precorrin 3 <=> Cobalt-precorrin 4. Cobalt-precorrin 3 + S-Adenosyl-L-methionine <=> Cobalt-precorrin 4 + S-Adenosyl-L-homocysteine (R05809, EC 2.1.1.131). Catalysed by precorrin-3B C17-methyltransferase / cobalt-factor III methyltransferase: MSKOL_3173.
- (S)-2-Aminobutanoate <=> 2-Oxobutanoate. (S)-2-Aminobutanoate + 2-Oxoglutarate <=> 2-Oxobutanoate + L-Glutamate (R10991, EC 2.6.1.42). Catalysed by branched-chain amino acid aminotransferase: MSKOL_1314, MSKOL_2849.

Other genes on the map:
- MSKOL_3212: putative ABC transporter ATP-binding protein [K00400]
- MSKOL_3242: Methyl coenzyme M reductase system component A2 [K00400]
- MSKOL_1803: Lead, cadmium, zinc and mercury transporting ATPase [K01535; EC 7.1.2.1]
- MSKOL_2945: V-type ATP synthase subunit G [K02107]
- MSKOL_2000: Sodium-transporting ATPase subunit B [K02108]
- MSKOL_1998: ATP synthase B chain [K02109]
- MSKOL_1999: Sodium-transporting ATPase subunit E [K02110]
- MSKOL_1997: Sodium-transporting ATPase subunit A [K02111; EC 7.1.2.2, 7.2.2.1]
- MSKOL_2004: Sodium-transporting ATPase subunit D [K02112; EC 7.1.2.2, 7.2.2.1]
- MSKOL_2003: ATP synthase epsilon chain [K02114]
- MSKOL_1996: Sodium-transporting ATPase subunit G [K02115]
- MSKOL_2951: V-type ATP synthase subunit A [K02117; EC 7.1.2.2, 7.2.2.1]
- MSKOL_2952: V-type ATP synthase subunit B [K02118]
- MSKOL_2949: V-type ATP synthase subunit C [K02119]
- MSKOL_2953: V-type ATP synthase subunit D [K02120]
- MSKOL_2948: V-type ATP synthase subunit E [K02121]
- MSKOL_2950: V-type ATP synthase subunit F [K02122]
- MSKOL_2946: V-type ATP synthase subunit I [K02123]
- MSKOL_2947: V-type ATP synthase subunit K [K02124]
- MSKOL_3376: Methyl coenzyme M reductase operon protein C [K03421]
- MSKOL_3377: Methyl coenzyme M reductase operon protein D [K03422]

The pathway described above: Metabolic pathways - Methanosarcina sp. Kolksee
KEGG pathway mek01100

Modules complete in this genome:
- Valine/isoleucine biosynthesis, pyruvate => valine / 2-oxobutanoate => isoleucine (M00019)
- Serine biosynthesis, glycerate-3P => serine (M00020)
- Cysteine biosynthesis, serine => cysteine (M00021)
- Tryptophan biosynthesis, chorismate => tryptophan (M00023)
- GABA (gamma-Aminobutyrate) shunt (M00027)
- Methanogenesis, methanol => methane (M00356)
- Methanogenesis, acetate => methane (M00357)
- C10-C20 isoprenoid biosynthesis, bacteria (M00364)
- C10-C20 isoprenoid biosynthesis, archaea (M00365)
- Ornithine biosynthesis, glutamate => ornithine (M00028)
- Adenine ribonucleotide biosynthesis, IMP => ADP,ATP (M00049)
- De novo pyrimidine biosynthesis, glutamine (+ PRPP) => UMP (M00051)
- Pyrimidine ribonucleotide biosynthesis, UMP => UDP/UTP,CDP/CTP (M00052)
- Citrate cycle, first carbon oxidation, oxaloacetate => 2-oxoglutarate (M00010)
- Glycolysis, core module involving three-carbon compounds (M00002)
- PRPP biosynthesis, ribose-5P => PRPP (M00005)
- Glycolysis (Embden-Meyerhof pathway), glucose => pyruvate (M00001)
- Proline biosynthesis, glutamate => proline (M00015)
- F420 biosynthesis, archaea (M00378)
- Isoleucine biosynthesis, pyruvate => 2-oxobutanoate (M00535)
- Acetyl-CoA pathway, CO2 => acetyl-CoA (M00422)
- Methanogenesis, methylamine/dimethylamine/trimethylamine => methane (M00563)
- 2-Oxocarboxylic acid chain extension, 2-oxoglutarate => 2-oxoadipate => 2-oxopimelate => 2-oxosuberate (M00608)
- Methanogenesis, CO2 => methane (M00567)
- V/A-type ATPase, prokaryotes (M00159)
- Phosphate acetyltransferase-acetate kinase pathway, acetyl-CoA => acetate (M00579)
- Pentose phosphate pathway, archaea, fructose-6P => ribose-5P (M00580)
- Leucine biosynthesis, 2-oxoisovalerate => 2-oxoisocaproate (M00432)
- CAM (Crassulacean acid metabolism), dark (M00168)
- Nitrogen fixation, nitrogen => ammonia (M00175)
- C5 isoprenoid biosynthesis, mevalonate pathway, archaea (M00849)
- Arginine biosynthesis, ornithine => arginine (M00844)
- Heme biosynthesis, archaea, siroheme => heme (M00847)
- dTDP-L-Rha biosynthesis, Glc-1P => dTDP-L-Rha (M00793)
- Coenzyme F430 biosynthesis, sirohydrochlorin => coenzyme F430 (M00836)
- Molybdenum cofactor biosynthesis, GTP => molybdenum cofactor (M00880)
- Pentose bisphosphate pathway (nucleoside degradation), archaea, nucleoside/NMP => 3-PGA/glycerone phosphate (M00968)
- UDP-GlcNAc biosynthesis, prokaryotes, Fru-6P => UDP-GlcNAc (M00909)
- Pyridoxal phosphate biosynthesis, R5P + glyceraldehyde-3P + glutamine => pyridoxal-P (M00916)
- Methanofuran biosynthesis (M00935)
- Thiamine biosynthesis, archaea, AIR (+ NAD+) => TMP/TPP (M00896)
- Thiamine salvage pathway, HMP/HET => TMP (M00899)
- GDP-L-Fuc biosynthesis, GDP-Man => GDP-L-Fuc (M01016)
- UDP-ManNAcA biosynthesis, UDP-GlcNAc => UDP-ManNAcA (M01014)
- GDP-Man biosynthesis, Fru-6P => GDP-Man (M01000)

Related pathways:
- Glycolysis / Gluconeogenesis; Citrate cycle (TCA cycle); Pentose phosphate pathway; Pentose and glucuronate interconversions; Fructose and mannose metabolism; Galactose metabolism; Fatty acid biosynthesis; Fatty acid degradation; Ubiquinone and other terpenoid-quinone biosynthesis; Oxidative phosphorylation; Arginine biosynthesis; Purine metabolism; Pyrimidine metabolism; Alanine, aspartate and glutamate metabolism; Glycine, serine and threonine metabolism; Monobactam biosynthesis; Cysteine and methionine metabolism; Valine, leucine and isoleucine degradation; Valine, leucine and isoleucine biosynthesis; Lysine biosynthesis; Lysine degradation; Arginine and proline metabolism; Carbapenem biosynthesis; Histidine metabolism; Tyrosine metabolism; Phenylalanine metabolism; Benzoate degradation; Tryptophan metabolism; Phenylalanine, tyrosine and tryptophan biosynthesis; Novobiocin biosynthesis; beta-Alanine metabolism; Taurine and hypotaurine metabolism; Selenocompound metabolism; D-Amino acid metabolism; Glutathione metabolism; Starch and sucrose metabolism; Amino sugar and nucleotide sugar metabolism; Streptomycin biosynthesis; Polyketide sugar unit biosynthesis; Acarbose and validamycin biosynthesis; Exopolysaccharide biosynthesis; Inositol phosphate metabolism; Glycerophospholipid metabolism; Pyruvate metabolism; Chloroalkane and chloroalkene degradation; Naphthalene degradation; Aminobenzoate degradation; Glyoxylate and dicarboxylate metabolism; Nitrotoluene degradation; Propanoate metabolism; Butanoate metabolism; C5-Branched dibasic acid metabolism; One carbon pool by folate; Methane metabolism; Carbon fixation by Calvin cycle; Other carbon fixation pathways; Thiamine metabolism; Riboflavin metabolism; Vitamin B6 metabolism; Nicotinate and nicotinamide metabolism; Pantothenate and CoA biosynthesis; Biotin metabolism; Folate biosynthesis; Porphyrin metabolism; Terpenoid backbone biosynthesis; Nitrogen metabolism; Sulfur metabolism; Biosynthesis of various plant secondary metabolites
